One subsystem of Path2Models BMID000000140707, a genome-scale metabolic model of Pyrococcus yayanosii (strain CH1 / JCM 16557): 12 reactions and 13 genes.
The model assigns no subsystems; reactions are grouped by the KEGG pathway of their KEGG reaction, so a group may be only a fragment of its pathway. Arrows are two-way because the pipeline did not curate directions.

reaction | equation | compartment | EC | gene rule | PMID
acetyl-CoA:acetoacetyl-CoA C-acetyltransferase (thioester-hydrolysing, carboxymethyl-forming) | H(+) + CoA + (3S)-3-hydroxy-3-methylglutaryl-CoA(5-) <-> acetoacetyl-CoA(4-) + H2O + acetyl-CoA(4-) | intracellular | 2.3.3.10, 4.1.3.5 | PYCH_RS00185 [PYCH_00410] | -
Acetyl-CoA:acetyl-CoA C-acetyltransferase | CoA + acetoacetyl-CoA(4-) <-> 2 acetyl-CoA(4-) | intracellular | 2.3.1.16, 2.3.1.9 | PYCH_RS00190 [PYCH_00420] | -
ATP:(R)-mevalonate 5-phosphotransferase | H(+) + (R)-5-phosphonatomevalonate(3-) + ADP <-> ATP + (R)-mevalonate | intracellular | 2.7.1.36 | PYCH_RS01235 [PYCH_02610] or MetaCyc_GHZ0_263_MONOMER | -
(R)-Mevalonate:NADP+ oxidoreductase (CoA acylating) | 2 H(+) + (3S)-3-hydroxy-3-methylglutaryl-CoA(5-) + 2 NADPH <-> CoA + (R)-mevalonate + 2 NADP(+) | intracellular | 1.1.1.34 | hmgA [PYCH_01180] or MetaCyc_GHZ0_117_MONOMER | -
(R)-Mevalonate:NAD+ oxidoreductase (CoA-acetylating) | 2 H(+) + 2 NADH(2-) + (3S)-3-hydroxy-3-methylglutaryl-CoA(5-) <-> CoA + (R)-mevalonate + 2 NAD(+) | intracellular | 1.1.1.88 | hmgA [PYCH_01180] or MetaCyc_GHZ0_117_MONOMER | -
Isopentenyl-diphosphate delta3-delta2-isomerase | Dimethylallyl diphosphate <-> Isopentenyl diphosphate | intracellular | 5.3.3.2 | fni [PYCH_02630] or MetaCyc_GHZ0_265_MONOMER | -
GPPSYN-RXN | Dimethylallyl diphosphate + Isopentenyl diphosphate <-> Geranyl diphosphate + diphosphate(3-) | intracellular | 2.5.1.1, 2.5.1.10, 2.5.1.29 | PYCH_RS01255 [PYCH_02650] or MetaCyc_GHZ0_60_MONOMER | -
Geranyl-diphosphate:isopentenyl-diphosphate geranyltrans-transferase | Geranyl diphosphate + Isopentenyl diphosphate <-> diphosphate(3-) + Farnesyl diphosphate | intracellular | 2.5.1.1, 2.5.1.10, 2.5.1.29 | PYCH_RS01255 [PYCH_02650] or MetaCyc_GHZ0_60_MONOMER | -
trans,trans-Farnesyl-diphosphate:isopentenyl-diphosphate farnesyltranstransferase | Farnesyl diphosphate + Isopentenyl diphosphate <-> diphosphate(3-) + Geranylgeranyl diphosphate | intracellular | 2.5.1.29 | PYCH_RS01255 [PYCH_02650] | -
geranylgeranyl-diphosphate:isopentenyl-diphosphate cistransferase (adding 7 isopentenyl units) | H(+) + Geranylgeranyl diphosphate + 7 Isopentenyl diphosphate <-> 7 diphosphate(3-) + tritrans,heptacis-undecaprenyl diphosphate | intracellular | 2.5.1.89 | uppS [PYCH_04910] | -
(2E,6E)-farnesyl-diphosphate:isopentenyl-diphosphate cistransferase (adding 8 isopentenyl units) | Farnesyl diphosphate + 8 Isopentenyl diphosphate <-> 8 diphosphate(3-) + Undecaprenyl diphosphate | intracellular | 2.5.1.31 | MetaCyc_GHZ0_504_MONOMER | -
CAAX protease | H2O + S-Farnesyl protein <-> a peptide + Protein C-terminal S-farnesyl-L-cysteine | intracellular | 3.4.22.-, 3.4.24.84 | PYCH_RS04925 [PYCH_10110] | -

Genes: PYCH_RS00190, PYCH_RS00185, PYCH_RS01235, MetaCyc_GHZ0_263_MONOMER, hmgA, MetaCyc_GHZ0_117_MONOMER, fni, MetaCyc_GHZ0_265_MONOMER, PYCH_RS01255, MetaCyc_GHZ0_60_MONOMER, uppS, PYCH_RS04925, MetaCyc_GHZ0_504_MONOMER

Subsystem: Terpenoid backbone biosynthesis